One subsystem of Coccomyxa_subellipsoidea_C-169_SEED_model (dengxiao01/model_contorl), a genome-scale metabolic model of Coccomyxa subellipsoidea: 22 reactions and 8 genes.
The model file names no subsystems; reactions are grouped by the subsystem or pathway that their identifiers have in BiGG, VMH, KEGG or MetaCyc, so a group may be only a fragment of its pathway.

1. NAD+ phosphohydrolase, EC 3.6.1.22, 3.6.1.9
   H2O + NAD → AMP + 2 H+ + Nicotinamide ribonucleotide  (cytosol_0)
   Genes: 6454

2. ATP:nicotinamide-nucleotide adenylyltransferase, EC 2.7.7.1, 2.7.7.18
   ATP + Nicotinamide ribonucleotide ⇌ NAD + PPi  (cytosol_0)
   Genes: 30844

3. Nicotinamide D-ribonucleotide phosphoribohydrolase, EC 3.2.2.14, 3.2.2.6
   H2O + Nicotinamide ribonucleotide → H+ + ribose-5-phosphate + Nicotinamide  (cytosol_0)
   Genes: unknown gene

4. Nicotinamide amidohydrolase, EC 3.5.1.19, 3.5.1.4
   H2O + Nicotinamide → NH3 + Niacin  (cytosol_0)
   Genes: unknown gene

5. S-Adenosyl-L-methionine:nicotinate N-methyltransferase, EC 2.1.1.7
   S-Adenosyl-L-methionine + Niacin ⇌ S-Adenosyl-homocysteine + Gynesine  (cytosol_0)
   Genes: unknown gene

6. Nicotinate D ribonucleotide diphosphate phosphoribosyltransferase, EC 2.4.2.11
   PRPP + Niacin → PPi + Nicotinate ribonucleotide  (cytosol_0)
   Genes: unknown gene

7. ATP:nicotinamide-nucleotide adenylyltransferase, EC 2.7.7.1, 2.7.7.18
   ATP + Nicotinate ribonucleotide ⇌ PPi + Deamido-NAD  (cytosol_0)
   Genes: 30844 or 30844

8. deamido NAD plus ammonia ligase AMP forming, EC 6.3.1.5, 6.3.5.1
   ATP + NH3 + Deamido-NAD → NAD + PPi + AMP + 2 H+  (cytosol_0)
   Genes: 15714

9. Nicotinamide ribonucleotide phosphohydrolase, EC 3.1.3.5
   H2O + Nicotinamide ribonucleotide ⇌ Phosphate + N-Ribosylnicotinamide  (cytosol_0)
   Genes: 16740

10. ATP:N-ribosylnicotinamide 5'-phosphotransferase, EC 2.7.1.22
   ATP + N-Ribosylnicotinamide → ADP + H+ + Nicotinamide ribonucleotide  (cytosol_0)
   Genes: unknown gene

11. NAD+ phosphohydrolase, EC 3.6.1.22, 3.6.1.9
   H2O + NAD → AMP + 2 H+ + Nicotinamide ribonucleotide  (stroma_0)
   Genes: unknown gene

12. ATP:NAD+ 2'-phosphotransferase, EC 2.7.1.23
   ATP + NAD → NADP + ADP + H+  (cytosol_0)
   Genes: 63074

13. ATP:NAD+ 2'-phosphotransferase, EC 2.7.1.23
   ATP + NAD → NADP + ADP + H+  (stroma_0)
   Genes: 63074

14. NADPH:NAD+ oxidoreductase (B-specific), EC 1.6.1.1, 1.6.1.2, 1.6.1.3
   NAD + NADPH ⇌ NADH + NADP  (cytosol_0)
   Genes: unknown gene

15. NADP plus 2 phosphohydrolase, EC 3.1.3.-, 3.1.3.2
   H2O + NADP ⇌ NAD + Phosphate  (cytosol_0)
   Genes: unknown gene

16. L aspartate oxygen oxidoreductase, EC 1.4.3.16
   O2 + L-Aspartate → H2O2 + H+ + Iminoaspartate  (cytosol_0)
   Genes: 47995

17. glycerone phosphate iminosuccinate alkyltransferase cyclizing, EC 2.5.1.72
   2 H2O + Phosphate + Quinolinate ⇌ Glycerone-phosphate + Iminoaspartate  (cytosol_0)
   Genes: 23649

18. L aspartate oxygen oxidoreductase d0, EC 1.4.3.16
   O2 + L-Aspartate → H2O2 + H+ + Iminoaspartate  (stroma_0)
   Genes: 47995

19. glycerone phosphate iminosuccinate alkyltransferase cyclizing d0, EC 2.5.1.72
   2 H2O + Phosphate + Quinolinate ⇌ Glycerone-phosphate + Iminoaspartate  (stroma_0)
   Genes: 23649

20. ATP beta D ribosylnicotinate 5 phosphotransferase, EC 2.7.1.173, 2.7.1.22
   ATP + Nicotinate D-ribonucleoside → ADP + H+ + Nicotinate ribonucleotide  (cytosol_0)
   Genes: unknown gene

21. Nicotinate nucleotide pyrophosphate phosphoribosyltransferase carboxylating, EC 2.4.2.19
   H+ + PRPP + Quinolinate → CO2 + PPi + Nicotinate ribonucleotide  (cytosol_0)
   Genes: 20295

22. Nicotinate nucleotide pyrophosphate phosphoribosyltransferase carboxylating d0, EC 2.4.2.19
   H+ + PRPP + Quinolinate → CO2 + PPi + Nicotinate ribonucleotide  (stroma_0)
   Genes: 20295

Genes: 6454, 63074, 30844, 15714, 47995, 16740, 20295, 23649

Subsystem: Nicotinate and nicotinamide metabolism